One subsystem of Generated by homology with MetaCyc database (JunGeng/Microbiota-D3), a genome-scale metabolic model of an organism or community that the file does not name: 5 reactions and 5 genes.

- beta-D-fructose 1,6-bisphosphate ⇌ glycerone phosphate + D-glyceraldehyde 3-phosphate in the system. fructose-bisphosphate aldolase;fructose-1,6-bisphosphate aldolase;D-fructose-1,6-bisphosphate D-glyceraldehyde-3-phosphate-lyase (glycerone-phosphate-forming);fructose bisphosphate aldolase;D-fructose 1,6-bisphosphate aldolase (EC 4.1.2.13), encoded by WP_011375222.1. Rhea 14732; KEGG R01068.
- D-glyceraldehyde 3-phosphate ⇌ glycerone phosphate in the system. triose phosphate isomerase;D-glyceraldehyde-3-phosphate aldose-ketose-isomerase;triosephosphate isomerase;triose-phosphate isomerase (EC 5.3.1.1), encoded by WP_011374315.1. Rhea 18588; KEGG R01015.
- 2-phospho-D-glycerate ⇌ phosphoenolpyruvate + H2O in the system. enolase;phosphoglycerate enolase;phosphopyruvate hydratase (EC 4.2.1.11), encoded by WP_011374316.1. Rhea 10167; KEGG R00658.
- ADP + phosphoenolpyruvate + H+ → ATP + pyruvate in the system. pyruvate kinase (EC 2.7.1.40), encoded by WP_011374734.1. Rhea 18157; KEGG R00200.
- D-glucose-6-phosphate ⇌ beta-D-fructofuranose 6-phosphate in the system. phosphohexose isomerase;phosphoglucose isomerase;glucose-6-phosphate isomerase;Glucose-6-phosphate isomerase;glucose 6-phosphate isomerase (EC 5.3.1.9), encoded by WP_056948732.1. Rhea 11819; KEGG R00771.

Subsystem: glycolysis V (Pyrococcus)